AGORA2 Streptococcus agalactiae CCUG 37742: Others
Organism: Streptococcus agalactiae CCUG 37742
3 reactions and 6 genes.

1. 5-methyltetrahydropteroyltri-l-glutamate synthesis (5MTHGLUS)
   H+ + NADH + L-serine + Tetrahydropteroyltri L glutamate <-> 5 Methyltetrahydropteroyltri L glutamate + Glycine + H2O + NAD+  (cytosol)

2. triphosphoribosyl-dephospho-CoA synthase (TPRDPCOAS)
   ATP + Dephospho-CoA + H+ <-> Adenine + 2-(5-triphosphoribosyl)-3-dephospho-CoA  (cytosol)
   Genes: upp or SAG0065_RS117420 or WP_000103845.1 or QOR44_RS02145 or SAG0065_RS118370

3. Peptide-methionine thioredoxin-disulfide S-oxidoreductase (TRDOXOX)
   H2O + Peptide-L-methionine + Oxidized thioredoxin <-> Peptide-L-methionine (R)-S-oxide + Reduced thioredoxin  (cytosol)
   Genes: SAG0065_RS112875
   MetaNetX MNXR85179